ML_bin_9_pep (JianfengLiu1/Biohydrogen_GEMs_iMeta): Nucleotide Metabolism
Organism: an organism or community that the file does not name
8 reactions and 4 genes.
The model file names no subsystems; reactions are grouped by the subsystem or pathway that their identifiers have in BiGG, VMH, KEGG or MetaCyc, so a group may be only a fragment of its pathway.

1. Adenylate kinase (Inorganic triphosphate), EC 2.7.4.3
   AMP + Inorganic triphosphate <=> ADP + Diphosphate  (cytosol)
   Genes: ML_bin_9_GM001770

2. Adenylate kinase (Inorganic triphosphate)
   AMP + Inorganic triphosphate <=> ADP + Diphosphate  (cytosol)
   Genes: ML_bin_9_GM001770

3. CMP deaminase, EC 3.5.4.12
   CMP + H2O + H+ => Ammonium + UMP  (cytosol)
   Genes: ML_bin_9_GM000687

4. Deoxyuridine phosphorylase
   Deoxyuridine + Phosphate <=> 2-Deoxy-D-ribose 1-phosphate + Uracil  (cytosol)
   Genes: ML_bin_9_GM000878

5. NAD kinase dTTP
   DTTP + Nicotinamide adenine dinucleotide <=> DTDP + Nicotinamide adenine dinucleotide phosphate + H+  (cytosol)

6. Pyrimidine-nucleoside phosphorylase (cytosine)
   Cytidine + Phosphate <=> Cytosine + Alpha-D-Ribose 1-phosphate  (cytosol)
   Genes: ML_bin_9_GM000878

7. Pyrimidine-nucleoside phosphorylase (uracil)
   Phosphate + Uridine => Alpha-D-Ribose 1-phosphate + Uracil  (cytosol)
   Genes: ML_bin_9_GM000878

8. ITP cytidine 5'-phosphotransferase
   Cytidine + ITP => CMP + IDP + H+  (cytosol)
   Genes: ML_bin_9_GM000135

Genes: ML_bin_9_GM001770, ML_bin_9_GM000687, ML_bin_9_GM000878, ML_bin_9_GM000135